iLF82_1304 (pascalaldo/bigg_models_data): Methylglyoxal Metabolism
Organism: an organism or community that the file does not name
9 reactions and 8 genes.

1. Aminoacetone:oxygen oxidoreductase(deaminating)(flavin-containing) (AACTOOR), EC 1.4.3.21, 1.4.3.4, 1.4.3.6
   Aminoacetone + H2O + O2 => Hydrogen peroxide + Ammonium + Methylglyoxal  (cytosol)

2. aldose reductase (methylglyoxal) (ALR2), EC 1.1.1, 1.1.1.-
   Nicotinamide adenine dinucleotide phosphate - reduced + H+ + Methylglyoxal => Acetol + Nicotinamide adenine dinucleotide phosphate  (cytosol)
   Genes: LF82_0493 or LF82_0494 or LF82_2906 or LF82_3212

3. glyoxalase III (GLYOX3), EC 4.2.1.130
   H2O + Methylglyoxal => D-Lactate + H+  (cytosol)

4. D-Lactaldehyde:NAD+ 1-oxidoreductase (LALDO2x), EC 1.1.1.78, 1.1.1.79
   H+ + Nicotinamide adenine dinucleotide - reduced + Methylglyoxal => Nicotinamide adenine dinucleotide + D-Lactaldehyde  (cytosol)
   Genes: LF82_0835

5. lacaldehyde reductase (R-propane-1,2-diol forming) (LCARR), EC 1.1.1.77
   H+ + Nicotinamide adenine dinucleotide - reduced + D-Lactaldehyde <=> Nicotinamide adenine dinucleotide + (R)-Propane-1,2-diol  (cytosol)

6. L-Lactaldehyde:NADP+ 1-oxidoreductase (LALDO3), EC 1.1.1.283, 1.2.1.49
   Nicotinamide adenine dinucleotide phosphate - reduced + H+ + Methylglyoxal => L-Lactaldehyde + Nicotinamide adenine dinucleotide phosphate  (cytosol)

7. lactoylglutathione lyase (LGTHL), EC 4.4.1.5
   Reduced glutathione + Methylglyoxal => (R)-S-Lactoylglutathione  (cytosol)
   Genes: LF82_0861

8. hydroxyacylglutathione hydrolase (GLYOX), EC 3.1.2.6
   H2O + (R)-S-Lactoylglutathione => Reduced glutathione + H+ + D-Lactate  (cytosol)
   Genes: LF82_0862

9. methylglyoxal synthase (MGSA), EC 4.2.3.3
   Dihydroxyacetone phosphate => Methylglyoxal + Phosphate  (cytosol)
   Genes: LF82_1342

Genes: LF82_0493, LF82_0494, LF82_2906, LF82_3212, LF82_0862, LF82_0835, LF82_0861, LF82_1342